Genome-scale model of Yarrowia lipolytica (Halion1/dFBA-Y.lipo): Butanoate metabolism
Organism: Yarrowia lipolytica CLIB122
3 reactions and 3 genes.

1. 4-aminobutyrate transaminase, EC 2.6.1.19
   2-oxoglutarate_C5H6O5 + gamma-aminobutyrate_C4H9NO2 => L-glutamate_C5H9NO4 + succinic semialdehyde_C4H5O3  (cytoplasm)
   Genes: YALI0E18238g

2. succinate-semialdehyde dehydrogenase (NADP), EC 1.2.1.16
   H2O_H2O + NADP(+)_C21H28N7O17P3 + succinic semialdehyde_C4H5O3 => 2 H+_p+1 + NADPH_C21H30N7O17P3 + succinate_C4H6O4  (cytoplasm)
   Genes: YALI0F26191g

3. glutamate decarboxylase, EC 4.1.1.15
   H+_p+1 + L-glutamate_C5H9NO4 => carbon dioxide_CO2 + gamma-aminobutyrate_C4H9NO2  (cytoplasm)
   Genes: YALI0F08415g

Genes: YALI0E18238g, YALI0F08415g, YALI0F26191g